One subsystem of KBase model GCF_000024225.1, a genome-scale metabolic model of Lancefieldella parvula DSM 20469: 6 reactions and 3 genes.
The model file names no subsystems; reactions are grouped by the subsystem or pathway that their identifiers have in BiGG, VMH, KEGG or MetaCyc, so a group may be only a fragment of its pathway.

- L-2-Amino-6-oxopimelate => H2O + H+ + tetrahydrodipicolinate in the cytosol. rxn03012 (EC 3.5.99.-), no gene assigned. KEGG R04336.
- H2O + Acetyl-CoA + tetrahydrodipicolinate <=> CoA + L-2-Acetamido-6-oxopimelate in the cytosol. Acetyl-CoA:L-2,3,4,5-tetrahydrodipicolinate N2-acetyltransferase (EC 2.3.1.89), encoded by dapD. KEGG R04364.
- ATP + meso-2,6-Diaminopimelate + UDP-N-acetylmuramoyl-L-alanyl-D-glutamate => ADP + Phosphate + H+ + UDP-N-acetylmuramoyl-L-alanyl-D-gamma-glutamyl-meso-2-6-diaminopimelate in the cytosol. UDP-N-acetylmuramoyl-L-alanyl-D-glutamate:(L)-meso-2,6-diaminoheptanedioate gamma-ligase (ADP-forming) (EC 6.3.2.13), encoded by APAR_RS06250. KEGG R02788.
- ATP + Ala-Ala + UDP-N-acetylmuramoyl-L-alanyl-D-gamma-glutamyl-meso-2-6-diaminopimelate => ADP + Phosphate + H+ + UDP-N-acetylmuramoyl-L-alanyl-D-glutamyl-6-carboxy-L-lysyl-D-alanyl- D-alanine in the cytosol. UDP-N-acetylmuramoyl-L-alanyl-D-glutamyl-meso-2,6-diaminoheptanedioate:D-alanyl-D-alanine ligase(ADP-forming) (EC 6.3.2.10, 6.3.2.15), no gene assigned. KEGG R04617.
- H+ + meso-2,6-Diaminopimelate => CO2 + L-Lysine in the cytosol. meso-2,6-diaminoheptanedioate carboxy-lyase (L-lysine-forming) (EC 4.1.1.20), encoded by APAR_RS02645. KEGG R00451.
- NADPH + H+ + Dihydrodipicolinate => NADP + tetrahydrodipicolinate in the cytosol. 2,3,4,5-Tetrahydrodipicolinate:NADP+ oxidoreductase (EC 1.3.1.26), no gene assigned. KEGG R04199.

Genes: dapD, APAR_RS06250, APAR_RS02645

Subsystem: Lysine biosynthesis